One subsystem of Arnold2014_fum2_Cold_Loopless_Rmin (HAHerrmann/FluxSamplingCol0Fum2), a genome-scale metabolic model of Arabidopsis thaliana: 10 reactions and 12 genes.

1. ATase_h, EC 2.4.2.14
   5-Phosphoribosyl 1-pyrophosphate + H2O, water + Glutamine => H+, proton + Glutamate + 5-Phospho-beta-D-ribosylamine + Diphosphate, Pyrophosphate  (chloroplast)
   Genes: ASE1 [AT2G16570] or ASE2 [AT4G34740] or ASE3 [AT4G38880]

2. Adenylo-SCA lyase, EC 4.3.2.2
   H+, proton + 1-(5-Phosphoribosyl)-4-(N-succino-carboxamide)-5-aminoimidazole => Fumarate + 5-Amino-1-(5-Phospho-D-ribosyl)imidazole-4-carboxamide  (chloroplast)
   Genes: AT4G18440 or AT1G36280

3. AICAR formyltransferase, EC 2.1.2.3
   5-Amino-1-(5-Phospho-D-ribosyl)imidazole-4-carboxamide + 10-Formyltetrahydrofolate => 5-phosphoribosyl-5-formamido-4-imidazole carboxamide + 2 H+, proton + 5,6,7,8-Tetrahydrofolate  (chloroplast)
   Genes: AT2G35040

4. IMP cyclohydrolase, EC 3.5.4.10
   5-phosphoribosyl-5-formamido-4-imidazole carboxamide => Inosine 5-phosphate + H2O, water  (chloroplast)
   Genes: AT2G35040

5. FGAM synthase, EC 6.3.5.3
   ATP + H2O, water + Glutamine + 5-Phospho-D-ribosyl-N-formylglycineamide => 2 H+, proton + Glutamate + ADP + Orthophosphate + 5-Phospho-D-ribosyl-N-formylglycineamidine  (chloroplast)
   Genes: PUR4 [AT1G74260]

6. FGAM cyclo-ligase, EC 6.3.3.1
   ATP + 5-Phospho-D-ribosyl-N-formylglycineamidine => 5-Aminoimidazole ribonucleotide + H+, proton + ADP + Orthophosphate  (chloroplast)
   Genes: PUR5 [AT3G55010]

7. AIR carboxylase, EC 4.1.1.21
   5-Aminoimidazole ribonucleotide + CO2, carbon dioxide => H+, proton + 4-Carboxyaminoimidazole ribonucleotide  (chloroplast)
   Genes: AT2G37690

8. SAICAR synthase, EC 6.3.2.6
   ATP + Aspartate + 4-Carboxyaminoimidazole ribonucleotide => H+, proton + 1-(5-Phosphoribosyl)-4-(N-succino-carboxamide)-5-aminoimidazole + ADP + Orthophosphate  (chloroplast)
   Genes: PUR7 [AT3G21110]

9. PRA-Gly ligase, EC 6.3.4.13
   ATP + 5-Phospho-beta-D-ribosylamine + Glycine => H+, proton + ADP + Orthophosphate + 5-Phospho-D-ribosylglycineamide  (chloroplast)
   Genes: PUR2 [AT1G09830]

10. GAR formyltransferase, EC 2.1.2.2
   10-Formyltetrahydrofolate + 5-Phospho-D-ribosylglycineamide => 5-Phospho-D-ribosyl-N-formylglycineamide + 2 H+, proton + 5,6,7,8-Tetrahydrofolate  (chloroplast)
   Genes: AT1G31220

Subsystem: IMP synthesis